. (ModelSEED/MicrobiomeNotebooks): genome-scale metabolic model of Slackia exigua ATCC 700122
File Slackia-exigua-ATCC-700122-MAF-2 in the GitHub repository ModelSEED/MicrobiomeNotebooks.

The model has 932 reactions, 961 metabolites and 523 genes. Metabolites by compartment: cytosol 904, extracellular 57.
The model file names no subsystems; reactions are grouped by the subsystem or pathway that their identifiers have in BiGG, VMH, KEGG or MetaCyc, so a group may be only a fragment of its pathway.

Subsystems (reactions, genes):
- Reactions with no subsystem: 251, 182
- Transport: 66, 93
- Exchange and demand reactions: 58, 0
- Purine metabolism: 49, 30
- Fatty acid biosynthesis: 38, 15
- Pyrimidine metabolism: 36, 25
- Phenylalanine, tyrosine and tryptophan biosynthesis: 21, 13
- Cysteine and methionine metabolism: 19, 15
- Arginine and proline metabolism: 19, 18
- Folate biosynthesis: 15, 9
- Glycine, serine and threonine metabolism: 15, 15
- Pantothenate and CoA biosynthesis: 13, 8
- Valine, leucine and isoleucine biosynthesis: 13, 8
- Glycolysis / Gluconeogenesis: 13, 13
- Alanine, aspartate and glutamate metabolism: 13, 17
- Fatty acid elongation: 12, 2
- Terpenoid backbone biosynthesis: 12, 8
- Porphyrin and chlorophyll metabolism: 12, 6
- Histidine metabolism: 11, 11
- Lysine biosynthesis: 11, 9
- Nicotinate and nicotinamide metabolism: 11, 7
- Fatty Acid Degradation: 10, 5
- One carbon pool by folate: 9, 6
- Galactose metabolism: 9, 4
- Methane metabolism: 9, 1
- Citrate cycle (TCA cycle): 8, 6
- Peptidoglycan biosynthesis: 7, 5
- Thiamine metabolism: 7, 5
- Vitamin B6 metabolism: 7, 5
- Glycerophospholipid metabolism: 7, 1
- Amino sugar and nucleotide sugar metabolism: 7, 7
- Benzoate degradation: 6, 2
- Valine, leucine and isoleucine degradation: 6, 3
- Riboflavin metabolism: 6, 1
- molybdenum cofactor biosynthesis: 6, 7
- Pyruvate metabolism: 6, 4
- biotin biosynthesis I: 6, 4
- methanofuran biosynthesis: 6, 0
- Pentose phosphate pathway: 5, 6
- Nitrogen metabolism: 5, 2
- Propanoate metabolism: 5, 9
- Butanoate metabolism: 5, 7
- Taurine and hypotaurine metabolism: 4, 3
- Glyoxylate and dicarboxylate metabolism: 4, 3
- beta-Alanine metabolism: 4, 2
- archaetidylserine and archaetidylethanolamine biosynthesis: 4, 0
- Glutathione metabolism: 3, 5
- superpathway of chorismate metabolism: 3, 3
- Phenylalanine metabolism: 3, 11
- D-Glutamine and D-glutamate metabolism: 3, 3
- Glycerolipid metabolism: 3, 6
- Starch and sucrose metabolism: 2, 1
- Pentose and glucuronate interconversions: 2, 1
- Biotin metabolism: 2, 1
- Ubiquinone and other terpenoid-quinone biosynthesis: 2, 7
- adenosylcobalamin biosynthesis II (aerobic): 2, 1
- D-Alanine metabolism: 2, 2
- long-chain fatty acid activation: 2, 4
- bis(guanylyl molybdenum cofactor) biosynthesis: 2, 1
- coenzyme M biosynthesis I: 2, 0
- archaetidylinositol biosynthesis: 2, 0
- S-adenosyl-L-methionine cycle I: 1, 1
- (aminomethyl)phosphonate degradation: 1, 1
- L-carnitine degradation I: 1, 1
- Fructose and mannose metabolism: 1, 1
- L-lysine biosynthesis I: 1, 1
- rubber biosynthesis: 1, 1
- Sulfur metabolism: 1, 1
- enterobacterial common antigen biosynthesis: 1, 1
- aerobic respiration I (cytochrome c): 1, 8
- Carbon fixation in photosynthetic organisms: 1, 2
- Carbon fixation pathways in prokaryotes: 1, 8
- superpathway of histidine, purine, and pyrimidine biosynthesis: 1, 1
- Lipopolysaccharide biosynthesis: 1, 3
- 9-decynoate biosynthesis: 1, 3
- lactate biosynthesis (archaea): 1, 1
- superpathway of branched chain amino acid biosynthesis: 1, 1
- thiamine diphosphate biosynthesis I (E. coli): 1, 1
- guanylyl molybdenum cofactor biosynthesis: 1, 1
- methylerythritol phosphate pathway I: 1, 1
- Entner-Doudoroff pathway III (semi-phosphorylative): 1, 1
- thioredoxin pathway: 1, 2
- thiazole biosynthesis I (facultative anaerobic bacteria): 1, 1
- thiazole component of thiamine diphosphate biosynthesis I: 1, 4
- tetrahydromethanopterin biosynthesis: 1, 1
- Lysine degradation: 1, 0
- Tryptophan metabolism: 1, 0
- aminopropanol phosphate biosynthesis II: 1, 0
- L-lysine degradation VII: 1, 0
- trehalose degradation V: 1, 0
- Streptomycin biosynthesis: 1, 0
- Tyrosine metabolism: 1, 0

Biomass reaction GramNegativeBiomass: 0.0332 DNA + 0.6256 Protein + 0.2202 mRNA + 0.00548423 CoM + 0.00548423 5-O-({[(2S)-1-{[(1S)-1-carboxylato-4-{[(1S)-1-carboxylato-4-{[(1S)-1,3-dicarboxylatopropyl]amino}-4-oxobutyl]amino}-4-oxobutyl]amino}-1-oxopropan-2-yl]oxy}phosphinato)-1-deoxy-1-(8-hydroxy-2,4-dioxo-2H-pyrimido[4,5-b]quinolin-3-id-10(4H)-yl)-D-ribitol + 0.00548423 Calomide + 0.00548423 HTP + 0.00548423 Tetrahydrofolate + 0.00548423 Acetyl-CoA + 0.00548423 CoA + 0.00548423 NAD + 0.00548423 NADH + 0.00548423 NADP + 0.00548423 NADPH + 0.00548423 Succinyl-CoA + 0.00548423 methanofuran b + 0.00548423 Putrescine + 0.00548423 Spermidine + 0.00548423 ACP + 0.0106068 2,3-bis-O-geranylgeranyl-sn-glycero-1-phosphoethanolamine + 0.0106068 (2S)-2,3-bis{[(3R,7R,11R)-3,7,11,15-tetramethylhexadecyl]oxy}propyl (1S,2R,3S,4S,5R,6R)-2,3,4,6-tetrahydroxy-5-(phosphonatooxy)cyclohexyl phosphate + 0.0106068 2,3-O-diphytanyl-sn-glycero-1-phospho-myo-inositol + 0.0106068 2,3-O-phytanyl-sn-glycero-1-phosphoethanolamine + 0.0106068 (2S,8S,12E,16E,20E)-2-azaniumyl-13,17,21,25-tetramethyl-5-oxido-8-{[(2E,6E,10E)-3,7,11,15-tetramethylhexadeca-2,6,10,14-tetraen-1-yl]oxy}-4,6,10-trioxa-5-phosphahexacosa-12,16,20,24-tetraen-1-oate 5-oxide + 0.0106068 (2S,8S,13R,17R,21R)-2-azaniumyl-13,17,21,25-tetramethyl-5-oxido-8-{[(3R,7R,11R)-3,7,11,15-tetramethylhexadecyl]oxy}-4,6,10-trioxa-5-phosphahexacosan-1-oate 5-oxide + 0.00432681 UDP-glucose + 0.00432681 UDP-galactose + 0.00432681 UDP-N-acetyl-D-galactosamine + 0.00432681 UDPglucuronate + 40 ATP + 40 H2O => 0.00548423 Dimethylbenzimidazole + 0.00548423 Cobinamide + 39.9945 ADP + 0.00548423 apo-ACP + 39.9945 Phosphate + 40 H+ + Biomass